# Tuberculosis - Mycobacterium intracellulare subsp. intracellulare
KEGG pathway mid05152
Organism: Mycobacterium intracellulare subsp. intracellulare (Prokaryotes > Bacteria > Actinomycetota > Mycobacterium)
Derived from the reference map by orthology, which does not show that the pathway is active here.
Class: Human Diseases > Infectious disease: bacterial

Tuberculosis, or TB, is an infectious disease caused by Mycobacterium tuberculosis. One third of the world's population is thought to be infected with TB. About 90% of those infected result in latent infections, and about 10% of latent infections develop active diseases when their immune system is impaired due to the age, other diseases such as AIDS or exposure to immunosuppressive drugs. TB is transmitted through the air and primarily attacks the lungs, then it can spread by the circulatory system to other parts of body. Once TB bacilli have entered the host by the respiratory route and infected macrophages in the lungs, they interfere with phagosomal maturation, antigen presentation, apoptosis and host immune system to establish persistent or latent infection.

Interactions and regulation (reference wiring, genes placed by orthology):
  MIP_06257 [sapM] inhibits 1-Phosphatidyl-1D-myo-inositol 3-phosphate by dephosphorylation.

Genes:
  MIP_00511: Rieske 2Fe-2S family protein [K14952]
  MIP_00607: Hypothetical protein [K14953]
  MIP_01063: Lipoprotein lpqH [K14953]
  MIP_04823: Lipoprotein lprG [K14954]
  MIP_01178: Phosphate ABC transporter,phosphate-binding protein PstS [K02040]
  MIP_06173: Phosphate-binding protein pstS 2 [K02040]
  MIP_06175: Phosphate-binding protein pstS 1 [K02040]
  MIP_06177: Phosphate-binding protein pstS 1 [K02040]
  MIP_01532: Phosphate-binding protein pstS 3 [K02040]
  MIP_01535: Phosphate-binding protein pstS 3 [K02040]
  MIP_07129: Chaperone protein dnaK [K04043]
  MIP_06972: Chaperonin GroEL [K04077; EC 5.6.1.7]
  MIP_06394: 60 kDa chaperonin 1 [K04077; EC 5.6.1.7]
  MIP_07221: ESAT-6-like protein esxR [K14956]
  MIP_06426: Hypothetical protein [K14956]
  MIP_06427: Hypothetical protein [K14956]
  MIP_00438: Putative ESAT-6-like protein 11 [K14956]
  MIP_00437: Hypothetical protein [K14956]
  MIP_06877: Putative ESAT-6-like protein 13 [K14956]
  MIP_04167: ESAT-6-like protein esxN [K14956]
  MIP_07222: Hypothetical protein [K14956]
  MIP_01742: ESAT-6-like protein esxN [K14956]
  MIP_01743: ESAT-6-like protein esxM [K14956]
  MIP_06878: Putative ESAT-6-like protein 12 [K14956]
  MIP_03871: ESAT-6-like protein esxN [K14956]
  MIP_06257: Phosphate-repressible acid phosphatase [K21302; EC 3.1.3.64]
  MIP_07062: putative serine/threonine-protein kinase pknG [K14949; EC 2.7.11.1]
